One subsystem of Prevotella melaninogenica ATCC 25845 (Bhagyasri20/ScRNA_seq), a genome-scale metabolic model of Prevotella melaninogenica ATCC 25845: 5 reactions and 5 genes.
The model file names no subsystems; reactions are grouped by the subsystem or pathway that their identifiers have in BiGG, VMH, KEGG or MetaCyc, so a group may be only a fragment of its pathway.

1. Dihydropyrimidinase (5, 6-Dihydrouracil), EC 3.5.2.2
   5,6-dihydrouracil + H2O => N-carbamoyl-beta-alaninate + H+  (cytosol)
   Genes: g.2241.peg.1547

2. Dihydropyrimidinase (Dihydrothymine), EC 3.5.2.2
   5,6-dihydrothymine + H2O => 3-Ureidoisobutyrate + H+  (cytosol)
   Genes: g.2241.peg.1547

3. DCTP aminohydrolase (dUMP-forming)
   DCTP + 2 H2O => DUMP + Ammonium + Diphosphate  (cytosol)
   Genes: g.2241.peg.125

4. NAD dependent dihydoorotic acid dehydrogenase
   (S)-dihydroorotate + NAD+ => H+ + NADH + Orotate  (cytosol)
   Genes: 553174.6.955_11.peg or 553174.6.956_10.peg

5. DCMP deaminase irreversible
   DCMP + H2O + H+ => DUMP + Ammonium  (cytosol)
   Genes: g.2241.peg.1670

Subsystem: Pyrimidine catabolism